Tryptophan metabolism in Mycobacterium bovis BCG str. Korea 1168P
Subsystem of Path2Models BMID000000142369, a genome-scale metabolic model of Mycobacterium bovis BCG str. Korea 1168P. It holds 11 reactions and 42 genes.
The model assigns no subsystems; reactions are grouped by the KEGG pathway of their KEGG reaction, so a group may be only a fragment of its pathway. Arrows are two-way because the pipeline did not curate directions.

1. (S)-3-Hydroxybutanoyl-CoA:NAD+ oxidoreductase (MNXR2899_i), EC 1.1.1.157, 1.1.1.211, 1.1.1.35
   H(+) + NADH(2-) + acetoacetyl-CoA(4-) <=> (S)-3-hydroxybutanoyl-CoA(4-) + NAD(+)  (intracellular)
   Genes: K60_009180 or K60_004940 or K60_018020
   KEGG R01975

2. (S)-3-Hydroxybutanoyl-CoA hydro-lyase (MNXR1863_i), EC 4.2.1.-, 4.2.1.116, 4.2.1.17, 4.2.1.55
   H2O + crotonoyl-CoA(4-) <=> (S)-3-hydroxybutanoyl-CoA(4-)  (intracellular)
   Genes: K60_004810 or K60_006720 or K60_007180 or K60_007200 or K60_009180 or K60_009660 or K60_010410 or K60_011500 or K60_011510 or K60_012280 or K60_012290 or K60_015780 or K60_020270 or K60_025810 or K60_027710 or K60_029300 or K60_031520 or K60_035130 or K60_036500 or K60_036880 or K60_039160
   KEGG R03026

3. Acetyl-CoA:acetyl-CoA C-acetyltransferase (MNXR341_i), EC 2.3.1.16, 2.3.1.9
   CoA + acetoacetyl-CoA(4-) <=> 2 acetyl-CoA(4-)  (intracellular)
   Genes: K60_002650 or K60_009170 or K60_009770 or K60_011540 or K60_012220 or K60_014220 or K60_019540 or K60_036580 or K60_036840 or K60_036940
   KEGG R00238

4. 3-(indol-3-yl)pyruvate carboxy-lyase [(2-indol-3-yl)acetaldehyde-forming] (MNXR3106_i), EC 4.1.1.43, 4.1.1.74
   H(+) + 3-(indol-3-yl)pyruvate <=> CO(2) + indole-3-acetaldehyde  (intracellular)
   Genes: K60_009110
   KEGG R01974

5. Glutaryl-CoA:(acceptor) 2,3-oxidoreductase (decarboxylating) (MNXR58248_i), EC 1.3.8.6, 1.3.99.7
   CO(2) + crotonoyl-CoA(4-) + a reduced electron-transfer flavoprotein <=> Electron-transferring flavoprotein + glutaryl-CoA(5-)  (intracellular)
   Genes: K60_004200
   KEGG R02488

6. Tryptamine:oxygen oxidoreductase(deaminating) (MNXR5148_i), EC 1.4.3.21, 1.4.3.22, 1.4.3.4
   H(+) + H2O + dioxygen + tryptaminium <=> H(+) + NH4(+) + hydrogen peroxide + indole-3-acetaldehyde  (intracellular)
   Genes: K60_032900
   KEGG R02173

7. 5-Hydroxykynurenamine:oxygen oxidoreductase(deaminating)(flavin-containing) (MNXR280_i), EC 1.4.3.4
   H2O + 5-hydroxykynurenamine + dioxygen <=> NH4(+) + H2O + hydrogen peroxide + quinoline-4,6-diol  (intracellular)
   Genes: K60_032900
   KEGG R04908

8. 3-Hydroxykynurenamine:oxygen oxidoreductase(deaminating)(flavin-containing) (MNXR54910_i), EC 1.4.3.4
   dioxygen + 3-Hydroxykynurenamine <=> NH4(+) + hydrogen peroxide + quinoline-4,8-diol  (intracellular)
   Genes: K60_032900
   KEGG R04907

9. 5-Hydroxytryptamine:oxygen oxidoreductase(deaminating)(flavin-containing) (MNXR276_i), EC 1.4.3.21, 1.4.3.22, 1.4.3.4
   H(+) + H2O + serotonin + dioxygen <=> H(+) + (5-hydroxyindol-3-yl)acetaldehyde + NH4(+) + hydrogen peroxide  (intracellular)
   Genes: K60_032900
   KEGG R02908

10. Indole-3-acetamide amidohydrolase (MNXR55042_i), EC 3.5.1.4
   H2O + indole-3-acetamide <=> NH4(+) + indole-3-acetate  (intracellular)
   Genes: K60_013540 or K60_024490 or K60_029900 or K60_032950 or K60_035140
   KEGG R03096

11. R02670 (MNXR46091_i), EC 1.11.1.21, 1.11.1.6
   2 H(+) + 2 hydrogen peroxide + 2 superoxide + Cinnavalininate <=> 2 3-hydroxyanthranilate + 4 dioxygen  (intracellular)
   Genes: K60_020010
   KEGG R02670

Genes: K60_009180, K60_004940, K60_018020, K60_004810, K60_006720, K60_007180, K60_007200, K60_009660, K60_010410, K60_011500, K60_011510, K60_012280, K60_012290, K60_015780, K60_020270, K60_025810, K60_027710, K60_029300, K60_031520, K60_035130, K60_036500, K60_036880, K60_039160, K60_002650, K60_009170, K60_009770, K60_011540, K60_012220, K60_014220, K60_019540, K60_036580, K60_036840, K60_036940, K60_004200, K60_009110, K60_032900, K60_013540, K60_024490, K60_029900, K60_032950, K60_035140, K60_020010